Reactions with no subsystem in Prevotella melaninogenica (strain ATCC 25845 / DSM 7089 / JCM 6325 / VPI 2381 / B282) (part 1 of 3)
Subsystem of Path2Models BMID000000141768, a genome-scale metabolic model of Prevotella melaninogenica (strain ATCC 25845 / DSM 7089 / JCM 6325 / VPI 2381 / B282). It holds 436 reactions and 276 genes.

1. Cystathionine L-homocysteine-lyase (deaminating), EC 4.4.1.8
   H2O + cystathionine ⇌ homocysteine zwitterion + NH4(+) + pyruvate  (intracellular)
   Genes: HMPREF0659_RS04985 [HMPREF0659_A5992]

2. ammonia:acceptor oxidoreductase, EC 1.7.99.1
   AH2 + hydroxylamine ⇌ NH4(+) + H2O + an oxidized electron acceptor  (intracellular)
   Genes: MetaCyc_GH7V_1859_MONOMER

3. succinate:acceptor oxidoreductase, EC 1.3.99.1
   AH2 + fumarate(2-) ⇌ succinate(2-) + an oxidized electron acceptor  (intracellular)
   Genes: HMPREF0659_RS00245 [HMPREF0659_A5047] or HMPREF0659_RS00250 [HMPREF0659_A5048] or HMPREF0659_RS00255 [HMPREF0659_A5049] or MetaCyc_GH7V_50_MONOMER

4. NADH:acceptor oxidoreductase, EC 1.6.99.3, 1.6.99.5
   H(+) + NADH(2-) + an oxidized electron acceptor ⇌ AH2 + NAD(+)  (intracellular)
   Genes: MetaCyc_GH7V_662_MONOMER or MetaCyc_GH7V_660_MONOMER

5. MNXR57578_i, EC 4.1.99.19
   2 H(+) + 2-iminoacetate + 5'-deoxyadenosine + L-methionine zwitterion + 4-methylphenol + an oxidized electron acceptor ⇌ S-adenosyl-L-methionine + AH2 + L-tyrosine zwitterion  (intracellular)

6. MNXR49698_i, EC 2.1.1.-
   S-adenosyl-L-homocysteine + a methylated methyl acceptor ⇌ S-adenosyl-L-methionine + a demethylated methyl acceptor  (intracellular)

7. MNXR24277_i
   S-adenosyl-L-homocysteine + a methylated ribosomal protein L11 ⇌ S-adenosyl-L-methionine + a non-methylated ribosomal protein L11  (intracellular)
   Genes: MetaCyc_GH7V_1867_MONOMER

8. MNXR63937_i
   S-adenosyl-L-homocysteine + a protein containing methylthiolated aspartate ⇌ S-adenosyl-L-methionine + protein polypeptide chain  (intracellular)
   Genes: MetaCyc_GH7V_1827_MONOMER

9. MNXR61742_i, EC 3.4.11.15, 3.4.11.20, 3.4.11.21, 3.4.11.3, 3.4.11.6, 3.4.18.1, 3.4.21.-, 3.4.21.1, 3.4.21.10, 3.4.21.100, 3.4.21.102, 3.4.21.103, 3.4.21.106, 3.4.21.107, 3.4.21.108, 3.4.21.109, 3.4.21.112, 3.4.21.117, 3.4.21.118, 3.4.21.12, 3.4.21.19, 3.4.21.2, 3.4.21.20, 3.4.21.25, 3.4.21.26, 3.4.21.3, 3.4.21.34, 3.4.21.35, 3.4.21.36, 3.4.21.37, 3.4.21.39, 3.4.21.4, 3.4.21.48, 3.4.21.49, 3.4.21.50, 3.4.21.53, 3.4.21.57, 3.4.21.59, 3.4.21.61, 3.4.21.62, 3.4.21.63, 3.4.21.64, 3.4.21.65, 3.4.21.66, 3.4.21.67, 3.4.21.70, 3.4.21.71, 3.4.21.76, 3.4.21.78, 3.4.21.79, 3.4.21.80, 3.4.21.81, 3.4.21.82, 3.4.21.90, 3.4.21.91, 3.4.21.92, 3.4.21.93, 3.4.21.94, 3.4.21.96, 3.4.21.97, 3.4.21.99, 3.4.22.1, 3.4.22.10, 3.4.22.15, 3.4.22.16, 3.4.22.2, 3.4.22.25, 3.4.22.27, 3.4.22.3, 3.4.22.30, 3.4.22.31, 3.4.22.32, 3.4.22.33, 3.4.22.34, 3.4.22.35, 3.4.22.37, 3.4.22.38, 3.4.22.39, 3.4.22.41, 3.4.22.42, 3.4.22.43, 3.4.22.44, 3.4.22.46, 3.4.22.47, 3.4.22.48, 3.4.22.50, 3.4.22.51, 3.4.22.52, 3.4.22.6, 3.4.22.67, 3.4.22.7, 3.4.22.8, 3.4.23.1, 3.4.23.12, 3.4.23.16, 3.4.23.18, 3.4.23.19, 3.4.23.2, 3.4.23.20, 3.4.23.21, 3.4.23.22, 3.4.23.23, 3.4.23.24, 3.4.23.25, 3.4.23.26, 3.4.23.28, 3.4.23.29, 3.4.23.3, 3.4.23.30, 3.4.23.31, 3.4.23.32, 3.4.23.34, 3.4.23.40, 3.4.23.41, 3.4.23.42, 3.4.23.44, 3.4.23.47, 3.4.23.49, 3.4.23.5, 3.4.24.1, 3.4.24.11, 3.4.24.12, 3.4.24.15, 3.4.24.17, 3.4.24.18, 3.4.24.20, 3.4.24.21, 3.4.24.22, 3.4.24.23, 3.4.24.24, 3.4.24.25, 3.4.24.26, 3.4.24.27, 3.4.24.28, 3.4.24.29, 3.4.24.30, 3.4.24.31, 3.4.24.33, 3.4.24.34, 3.4.24.35, 3.4.24.36, 3.4.24.37, 3.4.24.38, 3.4.24.39, 3.4.24.40, 3.4.24.41, 3.4.24.42, 3.4.24.43, 3.4.24.44, 3.4.24.45, 3.4.24.46, 3.4.24.47, 3.4.24.48, 3.4.24.49, 3.4.24.50, 3.4.24.51, 3.4.24.52, 3.4.24.53, 3.4.24.54, 3.4.24.6, 3.4.24.60, 3.4.24.61, 3.4.24.62, 3.4.24.63, 3.4.24.65, 3.4.24.66, 3.4.24.67, 3.4.24.69, 3.4.24.72, 3.4.24.73, 3.4.24.74, 3.4.24.78, 3.4.24.81, 3.4.24.83, 3.4.24.85, 3.4.25.1, 5.3.4.1
   protein polypeptide chain ⇌ a peptide  (intracellular)
   Genes: MetaCyc_GH7V_1862_MONOMER or MetaCyc_GH7V_576_MONOMER or MetaCyc_GH7V_593_MONOMER or MetaCyc_GH7V_1175_MONOMER

10. MNXR61744_i, EC 3.4.11.18
   H2O + a protein with N-terminal methionine ⇌ L-methionine zwitterion + a peptide  (intracellular)
   Genes: MetaCyc_GH7V_1775_MONOMER or MetaCyc_GH7V_337_MONOMER

11. S-adenosyl-L-methionine:fluoride adenosyltransferase, EC 2.5.1.63
   5'-deoxy-5'-fluoroadenosine + L-methionine zwitterion ⇌ S-adenosyl-L-methionine + fluoride  (intracellular)

12. MNXR710_i, EC 2.1.1.163
   H(+) + S-adenosyl-L-homocysteine + menaquinol-8 ⇌ S-adenosyl-L-methionine + 2-demethylmenaquinol-8  (intracellular)
   Genes: MetaCyc_GH7V_1708_MONOMER

13. MNXR55224_i, EC 2.5.1.74
   H(+) + 1,4-dihydroxy-2-naphthoate + all-trans-Octaprenyl diphosphate ⇌ diphosphate(3-) + CO(2) + 2-demethylmenaquinol-8  (intracellular)
   Genes: MetaCyc_GH7V_2113_MONOMER

14. pyruvate:NAD+ 2-oxidoreductase (CoA-acetylating), EC 1.2.1.-, 1.2.1.51, 1.2.4.1, 1.8.1.4, 2.3.1.12
   CoA + pyruvate + NAD(+) ⇌ NADH(2-) + CO(2) + acetyl-CoA(4-)  (intracellular)
   Genes: lpdA [HMPREF0659_A6708] or pflB [HMPREF0659_A7109] or MetaCyc_GH7V_1701_MONOMER

15. MNXR61851_i, EC 2.3.1.9
   CoA + acetoacetyl-CoA ⇌ 2 acetyl-CoA(4-)  (intracellular)

16. MNXR61852_i, EC 6.4.1.2
   H(+) + ADP + phosphate + malonyl-CoA ⇌ acetyl-CoA(4-) + ATP + bicarbonate  (intracellular)
   Genes: MetaCyc_GH7V_1874_MONOMER

17. MNXR6776_i, EC 4.1.1.31
   oxaloacetate + phosphate ⇌ bicarbonate + phosphoenolpyruvate  (intracellular)

18. R07641, EC 6.3.4.16, 6.3.5.5
   2 H(+) + carbamoyl phosphate(2-) + 2 ADP + phosphate ⇌ NH4(+) + 2 ATP + bicarbonate  (intracellular)
   Genes: MetaCyc_GH7V_874_MONOMER or MetaCyc_GH7V_875_MONOMER

19. MNXR20175_i, EC 6.3.4.14
   H(+) + a carboxylated-biotinylated [BCCP dimer] + ADP + phosphate ⇌ ATP + bicarbonate + a biotinylated [BCCP dimer]  (intracellular)

20. MNXR63875_i, EC 6.4.1.2
   a biotinylated [BCCP dimer] + malonyl-CoA ⇌ a carboxylated-biotinylated [BCCP dimer] + acetyl-CoA(4-)  (intracellular)

21. MNXR63950_i, EC 2.3.1.16, 2.3.1.n11
   CoA + 3-oxo-5,6-dehydrosuberyl-CoA ⇌ acetyl-CoA(4-) + 2,3-dehydroadipyl-CoA  (intracellular)

22. MNXR63951_i, EC 4.2.1.17
   H2O + 2,3-dehydroadipyl-CoA ⇌ 3-hydroxyadipyl-CoA  (intracellular)
   Genes: MetaCyc_GH7V_2169_MONOMER

23. MNXR63213_i, EC 2.3.1.174
   CoA + 3-oxoadipyl-CoA(5-) ⇌ acetyl-CoA(4-) + succinyl-CoA  (intracellular)

24. MNXR64188_i, EC 6.2.1.4
   H(+) + CoA + succinate(2-) + GTP ⇌ GDP(2-) + phosphate + succinyl-CoA  (intracellular)
   Genes: MetaCyc_GH7V_757_MONOMER

25. MNXR61480_i, EC 1.2.7.3
   CO(2) + 2 reduced ferredoxin + succinyl-CoA ⇌ CoA + 2 oxidized ferredoxin + 2-oxoglutarate  (intracellular)
   Genes: MetaCyc_GH7V_1374_MONOMER

26. 2-Oxoglutarate dehydrogenase complex, EC 1.2.1.52, 1.2.4.2, 1.8.1.4, 2.3.1.61
   CoA + 2-oxoglutarate + NAD(+) ⇌ NADH(2-) + CO(2) + succinyl-CoA(5-)  (intracellular)
   Genes: HMPREF0659_RS04815 [HMPREF0659_A5964] or HMPREF0659_RS04820 [HMPREF0659_A5965] or HMPREF0659_RS04825 [HMPREF0659_A5966] or HMPREF0659_RS04830 [HMPREF0659_A5967] or HMPREF0659_RS06950 [HMPREF0659_A6380] or HMPREF0659_RS06955 [HMPREF0659_A6381] or lpdA [HMPREF0659_A6708]

27. 2-oxoglutarate:[dihydrolipoyllysine-residue succinyltransferase]-lipoyllysine 2-oxidoreductase (decarboxylating, acceptor-succinylating), EC 1.2.4.2
   2 H(+) + 2-oxoglutarate + Enzyme N6-(lipoyl)lysine ⇌ CO(2) + [Dihydrolipoyllysine-residue succinyltransferase] S-succinyldihydrolipoyllysine  (intracellular)
   Genes: HMPREF0659_RS04815 [HMPREF0659_A5964] or HMPREF0659_RS04820 [HMPREF0659_A5965] or HMPREF0659_RS04825 [HMPREF0659_A5966] or HMPREF0659_RS04830 [HMPREF0659_A5967] or HMPREF0659_RS06950 [HMPREF0659_A6380] or HMPREF0659_RS06955 [HMPREF0659_A6381] or lpdA [HMPREF0659_A6708]

28. MNXR3069_i, EC 1.1.1.42
   D-threo-isocitrate(3-) + NADP(+) ⇌ CO(2) + 2-oxoglutarate + NADPH  (intracellular)

29. MNXR37315_i, EC 2.3.1.41
   a 3-oxo-cis-Δ7-tetradecenoyl-[acp] + CO(2) + holo-[acyl-carrier protein] ⇌ a cis-Δ5-dodecenoyl-[acp] + a malonyl-[acp]  (intracellular)

30. MNXR24132_i, EC 1.3.1.10
   H(+) + a trans-Δ3-cis-Δ5-dodecenoyl-[acp] + NADPH ⇌ a cis-Δ5-dodecenoyl-[acp] + NADP(+)  (intracellular)

31. MNXR5632_i, EC 1.1.1.-, 1.1.1.42
   H(+) + oxalatosuccinate(3-) + NADPH ⇌ D-threo-isocitrate(3-) + NADP(+)  (intracellular)

32. MNXR444_i, EC 4.2.1.3
   H2O + cis-aconitate(3-) ⇌ D-threo-isocitrate(3-)  (intracellular)

33. MNXR3146_i, EC 1.1.1.86
   H(+) + (S)-2-hydroxy-2-ethyl-3-oxobutanoate + NADPH ⇌ (2R,3R)-2,3-dihydroxy-3-methylpentanoate + NADP(+)  (intracellular)

34. L-serine:NADP+ 3-oxidoreductase, EC 1.1.1.276
   2 H(+) + L-3-oxoalaninate + NADPH ⇌ NADP(+) + L-serine  (intracellular)
   Genes: MetaCyc_GH7V_788_MONOMER

35. MNXR23894_i
   H(+) + a cis-vaccen-2-enoyl-[acp] + NADPH ⇌ a cis-vaccenoyl-[acp] + NADP(+)  (intracellular)

36. MNXR37890_i, EC 3.1.2.14
   H(+) + cis-vaccenate + holo-[acyl-carrier protein] ⇌ a cis-vaccenoyl-[acp] + H2O  (intracellular)

37. MNXR20967_i, EC 1.3.1.10
   H(+) + a trans-Δ3-cis-Δ7-tetradecenoyl-[acp] + NADPH ⇌ a cis-Δ7-tetradecenoyl-[acp] + NADP(+)  (intracellular)

38. MNXR37316_i, EC 2.3.1.41
   a 3-oxo-cis-Δ9-hexadecenoyl-[acp] + CO(2) + holo-[acyl-carrier protein] ⇌ a cis-Δ7-tetradecenoyl-[acp] + a malonyl-[acp]  (intracellular)

39. MNXR62017_i, EC 2.3.1.39
   H(+) + holo-[acyl-carrier protein] + malonyl-CoA ⇌ CoA + a malonyl-[acp]  (intracellular)
   Genes: MetaCyc_GH7V_1902_MONOMER

40. MNXR37931_i
   a cis-Δ3-decenoyl-[acp] + a malonyl-[acp] ⇌ a 3-oxo-cis-Δ5-dodecenoyl-[acp] + CO(2) + holo-[acyl-carrier protein]  (intracellular)

41. MNXR24130_i, EC 1.1.1.100
   H(+) + a 3-oxo-cis-Δ5-dodecenoyl-[acp] + NADPH ⇌ a 3R-hydroxy cis Δ5-dodecenoyl-[acp] + NADP(+)  (intracellular)
   Genes: MetaCyc_GH7V_1732_MONOMER

42. MNXR24131_i, EC 4.2.1.59
   a trans-Δ3-cis-Δ5-dodecenoyl-[acp] + H2O ⇌ a 3R-hydroxy cis Δ5-dodecenoyl-[acp]  (intracellular)

43. MNXR20971_i, EC 1.3.1.10
   H(+) + a trans-Δ3-cis-Δ9-hexadecenoyl-[acp] + NADPH ⇌ NADP(+) + a palmitoleoyl-[acp]  (intracellular)

44. MNXR37888_i, EC 3.1.2.14
   H2O + a palmitoleoyl-[acp] ⇌ H(+) + holo-[acyl-carrier protein] + palmitoleate  (intracellular)

45. MNXR38093_i, EC 2.3.1.191
   H(+) + UDP-2,3-bis(3-hydroxytetradecanoyl)-D-glucosamine(2-) + holo-[acyl-carrier protein] ⇌ UDP-3-O-[(3R)-3-hydroxytetradecanoyl]-D-glucosamine(1-) + an (3R)-3-hydroxymyristoyl-[acp]  (intracellular)
   Genes: MetaCyc_GH7V_816_MONOMER

46. MNXR23878_i, EC 1.1.1.100
   H(+) + NADPH + a 3-oxo-myristoyl-[acp] ⇌ NADP(+) + an (3R)-3-hydroxymyristoyl-[acp]  (intracellular)

47. MNXR38095_i, EC 2.3.1.129
   UDP-N-acetyl-alpha-D-glucosamine(2-) + an (3R)-3-hydroxymyristoyl-[acp] ⇌ UDP-3-O-[(3R)-3-hydroxytetradecanoyl]-N-acetyl-alpha-D-glucosamine + holo-[acyl-carrier protein]  (intracellular)
   Genes: MetaCyc_GH7V_478_MONOMER or MetaCyc_GH7V_818_MONOMER

48. MNXR63775_i, EC 3.1.2.14
   H2O + a stearoyl-[acp] ⇌ H(+) + stearate + holo-[acyl-carrier protein]  (intracellular)

49. MNXR37889_i, EC 3.1.2.14
   petroselinate + holo-[acyl-carrier protein] ⇌ a petroselinoyl-[acp] + H2O  (intracellular)

50. MNXR36837_i, EC 2.3.1.41
   CO(2) + a 3-oxoacyl-[acp] + holo-[acyl-carrier protein] ⇌ a 2,3,4-saturated fatty acyl-[acp] + a malonyl-[acp]  (intracellular)

51. MNXR20330_i, EC 1.3.1.9
   H(+) + NADH(2-) + a trans-2-enoyl-[acyl-carrier protein] ⇌ a 2,3,4-saturated fatty acyl-[acp] + NAD(+)  (intracellular)

52. MNXR20331_i, EC 1.3.1.10
   H(+) + a trans-2-enoyl-[acyl-carrier protein] + NADPH ⇌ NADP(+) + a 2,3,4-saturated fatty acyl-[acp]  (intracellular)

53. MNXR62989_i, EC 1.1.1.100
   H(+) + NADPH + 3-oxo-docosapentaenoyl-CoA ⇌ NADP(+) + 3-hydroxy-docosapentaenoyl-CoA  (intracellular)
   Genes: MetaCyc_GH7V_1732_MONOMER

54. MNXR21506_i, EC 1.1.1.100
   H(+) + a 3-oxo-glutaryl-[acp] methyl ester + NADPH ⇌ a 3R-hydroxyglutaryl-[acp] methyl ester + NADP(+)  (intracellular)
   Genes: MetaCyc_GH7V_1732_MONOMER

55. MNXR21507_i, EC 4.2.1.59
   a 3R-hydroxyglutaryl-[acp] methyl ester ⇌ an enoylglutaryl-[acp] methyl ester + H2O  (intracellular)

56. MNXR21508_i, EC 1.3.1.10
   H(+) + an enoylglutaryl-[acp] methyl ester + NADPH ⇌ a glutaryl-[acp] methyl ester + NADP(+)  (intracellular)

57. MNXR37413_i, EC 2.3.1.41
   a 3-oxo-pimelyl-[acp] methyl ester + CO(2) + holo-[acyl-carrier protein] ⇌ a glutaryl-[acp] methyl ester + a malonyl-[acp]  (intracellular)

58. MNXR64016_i, EC 2.3.1.179
   a cis,cis-delta13,31-C50:2-[acp] + a malonyl-[acp] ⇌ a cis,cis-delta15,33-3-oxo-C52:2-[acp] + CO(2) + holo-[acyl-carrier protein]  (intracellular)
   Genes: MetaCyc_GH7V_4_MONOMER

59. MNXR64017_i, EC 1.1.1.100
   H(+) + a cis,cis-delta15,33-3-oxo-C52:2-[acp] + NADPH ⇌ a cis,cis-delta15,33-3-hydroxy C52:2-[acp] + NADP(+)  (intracellular)
   Genes: MetaCyc_GH7V_1732_MONOMER

60. MNXR19616_i, EC 1.1.1.100
   H(+) + NADPH + a 3-oxoacyl-[acp] ⇌ NADP(+) + a (3R)-3-hydroxyacyl-[acyl-carrier protein]  (intracellular)
   Genes: MetaCyc_GH7V_1732_MONOMER

61. MNXR19611_i, EC 4.2.1.59
   H2O + a trans-2-enoyl-[acyl-carrier protein] ⇌ a (3R)-3-hydroxyacyl-[acyl-carrier protein]  (intracellular)

62. MNXR23888_i, EC 1.1.1.100
   H(+) + a 3-oxo-petroslinoyl-[acp] + NADPH ⇌ a (R)-3-hydroxypetroselinoyl-[acp] + NADP(+)  (intracellular)

63. MNXR64039_i, EC 1.1.1.100
   H(+) + a cis-delta13-3-oxo-C32:1-[acp] + NADPH ⇌ a cis-delta13-3-hydroxyC32:1-[acp] + NADP(+)  (intracellular)

64. MNXR64051_i, EC 1.1.1.100
   H(+) + a cis-delta15-3-oxo-C34:1-[acp] + NADPH ⇌ a cis-delta15-3-hydroxyC34:1-[acp] + NADP(+)  (intracellular)

65. MNXR64059_i, EC 1.1.1.100
   H(+) + a cis,cis-delta19,37-3-oxo-C56:2-[acp] + NADPH ⇌ a cis,cis-delta19,37-3-hydroxy-C56:2-[acp] + NADP(+)  (intracellular)
   Genes: MetaCyc_GH7V_1732_MONOMER

66. MNXR64065_i, EC 1.1.1.100
   H(+) + a cis,cis-delta15,27-3-oxo-C46:2-[acp] + NADPH ⇌ a cis,cis-delta15,27-3-hydroxyC46:2-[acp] + NADP(+)  (intracellular)
   Genes: MetaCyc_GH7V_1732_MONOMER

67. MNXR64073_i, EC 1.1.1.100
   H(+) + a cis,cis-delta9,27-3-oxo-C46:2-[acp] + NADPH ⇌ a cis,cis-delta9,27-3-hydroxyC46:2-[acp] + NADP(+)  (intracellular)
   Genes: MetaCyc_GH7V_1732_MONOMER

68. MNXR64052_i, EC 1.1.1.100
   H(+) + a cis-delta7-3-oxo-C26:1-[acp] + NADPH ⇌ a cis-delta7-3-hydroxyC26:1-[acp] + NADP(+)  (intracellular)

69. MNXR64011_i, EC 1.1.1.100
   H(+) + a cis,cis-delta13,31-3-oxo-C50:2-[acp] + NADPH ⇌ a cis,cis-delta13,31-3-hydroxy C50:2-[acp] + NADP(+)  (intracellular)
   Genes: MetaCyc_GH7V_1732_MONOMER

70. MNXR24442_i, EC 1.1.1.100
   NADPH + a 3-oxo-behenoyl-[acp] ⇌ NADP(+) + a (R)-3-hydroxybehenoyl-[acp]  (intracellular)
   Genes: MetaCyc_GH7V_1732_MONOMER

71. MNXR21512_i, EC 1.3.1.10
   H(+) + an enoylpimelyl-[acp] methyl ester + NADPH ⇌ a pimelyl-[acp] methyl ester + NADP(+)  (intracellular)

72. MNXR21513_i, EC 3.1.1.85
   H(+) + a pimelyl-[acp] + methanol ⇌ a pimelyl-[acp] methyl ester + H2O  (intracellular)

73. MNXR23868_i, EC 1.1.1.100
   H(+) + NADPH + a 3-oxo-octanoyl-[acp] ⇌ a (R)-3-hydroxyoctanoyl-[acp] + NADP(+)  (intracellular)

74. MNXR64037_i, EC 1.1.1.100
   H(+) + a cis,cis-delta9,21-3-oxo-C40:2-[acp] + NADPH ⇌ a cis,cis-delta9,21-3-hydroxyC40:2-[acp] + NADP(+)  (intracellular)
   Genes: MetaCyc_GH7V_1732_MONOMER

75. MNXR23871_i, EC 1.1.1.100
   H(+) + NADPH + a 3-oxo-decanoyl-[acp] ⇌ NADP(+) + an (R)-3-hydroxydecanoyl-[acp]  (intracellular)

76. MNXR20342_i, EC 4.2.1.59
   H2O + a trans-Δ2-decenoyl-[acp] ⇌ an (R)-3-hydroxydecanoyl-[acp]  (intracellular)

77. MNXR64025_i, EC 1.1.1.100
   H(+) + a cis,cis-delta17,35-3-oxo-C54:2-[acp] + NADPH ⇌ a cis,cis-delta17,35-3-hydroxyC54:2-[acp] + NADP(+)  (intracellular)
   Genes: MetaCyc_GH7V_1732_MONOMER

78. MNXR64058_i, EC 1.1.1.100
   H(+) + a cis,cis-delta5,17-3-oxo-C36:2-[acp] + NADPH ⇌ a cis,cis-delta5,17-3-hydroxyC36:2[acp] + NADP(+)  (intracellular)
   Genes: MetaCyc_GH7V_1732_MONOMER

79. MNXR23874_i, EC 1.1.1.100
   H(+) + NADPH + a 3-oxo-dodecanoyl-[acp] ⇌ a (R)-3-hydroxydodecanoyl-[acp] + NADP(+)  (intracellular)

80. MNXR64075_i, EC 1.1.1.100
   H(+) + a cis,cis-delta11,23-3-oxo-C42:2-[acp] + NADPH ⇌ a cis,cis-delta11,23-3-hydroxyC42:2-[acp] + NADP(+)  (intracellular)
   Genes: MetaCyc_GH7V_1732_MONOMER

81. MNXR23861_i, EC 1.1.1.100
   H(+) + NADPH + an acetoacetyl-[acp] ⇌ NADP(+) + a (R)-3-hydroxybutanoyl-[acp]  (intracellular)
   Genes: MetaCyc_GH7V_1732_MONOMER

82. MNXR62733_i, EC 1.1.1.100
   H(+) + NADPH + 3-oxo-eicosatrienoyl-CoA ⇌ NADP(+) + 3-hydroxy-eicosatrienoyl-CoA  (intracellular)
   Genes: MetaCyc_GH7V_1732_MONOMER

83. MNXR64086_i, EC 1.1.1.100
   H(+) + a cis-delta17-3-oxo-C36:1-[acp] + NADPH ⇌ a cis-delta17-3-hydroxyC36:1-[acp] + NADP(+)  (intracellular)

84. MNXR23864_i, EC 1.1.1.100
   H(+) + NADPH + a 3-oxo-hexanoyl-[acp] ⇌ an (R)-3-hydroxyhexanoyl-[acp] + NADP(+)  (intracellular)

85. MNXR20969_i, EC 1.1.1.100
   H(+) + a 3-oxo-cis-Δ9-hexadecenoyl-[acp] + NADPH ⇌ a 3R-hydroxy cis Δ9-hexadecenoyl-[acp] + NADP(+)  (intracellular)

86. MNXR20970_i, EC 4.2.1.59
   a 3R-hydroxy cis Δ9-hexadecenoyl-[acp] ⇌ a trans-Δ3-cis-Δ9-hexadecenoyl-[acp] + H2O  (intracellular)

87. MNXR62742_i, EC 1.1.1.100
   H(+) + NADPH + a 3-oxo-docosapentaenoyl [acp] ⇌ NADP(+) + 3R-hydroxy-docosapentaenoyl [acp]  (intracellular)

88. MNXR64056_i, EC 1.1.1.100
   H(+) + a cis,cis-delta7,25-3-oxo-C44:2-[acp] + NADPH ⇌ a cis,cis-delta7,25-3-hydroxyC44:2-[acp] + NADP(+)  (intracellular)
   Genes: MetaCyc_GH7V_1732_MONOMER

89. MNXR64080_i, EC 1.1.1.100
   H(+) + a cis-delta5-3-oxo-C24:1-[acp] + NADPH ⇌ a cis-delta5-3-hydroxyC24:1-[acp] + NADP(+)  (intracellular)

90. MNXR23932_i, EC 1.1.1.100
   H(+) + a 3-oxo-stearoyl-[acp] + NADPH ⇌ a (R)-3-hydroxystearoyl-[acp] + NADP(+)  (intracellular)

91. MNXR23933_i, EC 4.2.1.59
   a trans-octadec-2-enoyl-[acp] + H2O ⇌ a (R)-3-hydroxystearoyl-[acp]  (intracellular)

92. MNXR64024_i, EC 1.1.1.100
   H(+) + a cis,cis-delta5,23-3-oxo-C42:2-[acp] + NADPH ⇌ a cis,cis-delta5,23-3-hydroxyC42:2-[acp] + NADP(+)  (intracellular)
   Genes: MetaCyc_GH7V_1732_MONOMER

93. MNXR64091_i, EC 1.1.1.100
   H(+) + a cis,cis-delta19,31-3-oxo-C50:2-[acp] + NADPH ⇌ a cis,cis-delta19,31-3-hydroxyC50:2-[acp] + NADP(+)  (intracellular)
   Genes: MetaCyc_GH7V_1732_MONOMER

94. MNXR21510_i, EC 1.1.1.100
   H(+) + a 3-oxo-pimelyl-[acp] methyl ester + NADPH ⇌ a 3R-hydroxypimelyl-[acp] methyl ester + NADP(+)  (intracellular)

95. MNXR21511_i, EC 4.2.1.59
   a 3R-hydroxypimelyl-[acp] methyl ester ⇌ an enoylpimelyl-[acp] methyl ester + H2O  (intracellular)

96. MNXR64040_i, EC 1.1.1.100
   H(+) + a cis,cis-delta7,19-3-oxo-C38:2-[acp] + NADPH ⇌ a cis,cis-delta7,19-3-hydroxyC38:2-[acp] + NADP(+)  (intracellular)
   Genes: MetaCyc_GH7V_1732_MONOMER

97. MNXR64074_i, EC 1.1.1.100
   H(+) + a cis,cis-delta21,39-3-oxo-C58:2-[acp] + NADPH ⇌ a cis,cis-delta21,39-3-hydroxyC58:2-[acp] + NADP(+)  (intracellular)
   Genes: MetaCyc_GH7V_1732_MONOMER

98. MNXR64085_i, EC 1.1.1.100
   H(+) + a cis,cis-delta11,29-3-oxo-C48:2-[acp] + NADPH ⇌ a cis,cis-delta11,29-3-hydroxy C48:2-[acp] + NADP(+)  (intracellular)
   Genes: MetaCyc_GH7V_1732_MONOMER

99. MNXR20965_i, EC 1.1.1.100
   H(+) + a 3-oxo-cis-Δ7-tetradecenoyl-[acp] + NADPH ⇌ a 3R-hydroxy cis Δ7-tetradecenoyl-[acp] + NADP(+)  (intracellular)
   Genes: MetaCyc_GH7V_1732_MONOMER

100. MNXR20966_i, EC 4.2.1.59
   a 3R-hydroxy cis Δ7-tetradecenoyl-[acp] ⇌ a trans-Δ3-cis-Δ7-tetradecenoyl-[acp] + H2O  (intracellular)

101. MNXR23892_i, EC 1.1.1.100
   H(+) + a 3-oxo-cis-vaccenoyl-[acp] + NADPH ⇌ a (R)-3-hydroxy-cis-vaccenoyl-[acp] + NADP(+)  (intracellular)

102. MNXR23893_i, EC 4.2.1.59
   a (R)-3-hydroxy-cis-vaccenoyl-[acp] ⇌ a cis-vaccen-2-enoyl-[acp] + H2O  (intracellular)

103. MNXR64031_i, EC 1.1.1.100
   H(+) + a cis,cis-delta13,25-3-oxo-C44:2-[acp] + NADPH ⇌ a cis,cis-delta13,25-3-hydroxyC44:2-[acp] + NADP(+)  (intracellular)
   Genes: MetaCyc_GH7V_1732_MONOMER

104. MNXR64012_i, EC 1.1.1.100
   H(+) + a cis-delta19-3-oxo-C38:1-[acp] + NADPH ⇌ a cis-delta19-3-hydroxyC38:1-[acp] + NADP(+)  (intracellular)

105. MNXR64043_i, EC 1.1.1.100
   H(+) + a cis-delta21-3-oxo-C40:1-[acp] + NADPH ⇌ a cis-delta21-3-hydroxyC40:1-[acp] + NADP(+)  (intracellular)

106. MNXR23882_i, EC 1.1.1.100
   H(+) + NADPH + a 3-oxo-palmitoyl-[acp] ⇌ an (R)-3-hydroxypalmitoyl-[acp] + NADP(+)  (intracellular)

107. MNXR64021_i, EC 1.1.1.100
   H(+) + a cis-delta11-3-oxo-C30:1-[acp] + NADPH ⇌ a cis-delta11-3-hydroxyC30:1-[acp] + NADP(+)  (intracellular)

108. MNXR64035_i, EC 1.1.1.100
   H(+) + a cis-delta9-3-oxo-C28:1-[acp] + NADPH ⇌ a cis-delta9-3-hydroxyC28:1-[acp] + NADP(+)  (intracellular)

109. MNXR64079_i, EC 1.1.1.100
   H(+) + a cis,cis-delta17,29-3-oxo-C48:2-[acp] + NADPH ⇌ a cis,cis-delta17,29-3-hydroxyC48:2-[acp] + NADP(+)  (intracellular)
   Genes: MetaCyc_GH7V_1732_MONOMER

110. RXN-14014
   (4S)-4-hydroxy-2,3,4,5-tetrahydro-(2S)-dipicolinate + NADPH + H(+) ⇌ (S)-2,3,4,5-tetrahydrodipicolinate(2-) + NADP(+) + H2O  (intracellular)
   Genes: MetaCyc_GH7V_68_MONOMER

111. MNXR37414_i, EC 2.3.1.47
   H(+) + a pimelyl-[acp] + L-alanine zwitterion ⇌ 8-amino-7-oxononanoic acid zwitterion + CO(2) + holo-[acyl-carrier protein]  (intracellular)
   Genes: MetaCyc_GH7V_596_MONOMER

112. MNXR63989_i, EC 2.3.1.181
   an octanoyl-[acp] + lipoylprotein ⇌ a [lipoyl-carrier protein] N6-octanoyl-L-lysine + holo-[acyl-carrier protein]  (intracellular)

113. MNXR63877_i
   ATP + octanoate + lipoylprotein ⇌ diphosphate(3-) + AMP + a [lipoyl-carrier protein] N6-octanoyl-L-lysine  (intracellular)

114. MNXR63990_i, EC 2.8.1.8
   2 5'-deoxyadenosine + 2 L-methionine zwitterion + a [lipoyl-carrier protein] N6-lipoyl-L-lysine ⇌ 2 S-adenosyl-L-methionine + a [lipoyl-carrier protein] N6-octanoyl-L-lysine + 2 hydrogen sulfide  (intracellular)
   Genes: MetaCyc_GH7V_1162_MONOMER

115. MNXR24845_i, EC 2.1.1.33
   S-adenosyl-L-homocysteine + N7-methylguanine46 in tRNA ⇌ guanine46 in tRNA + S-adenosyl-L-methionine  (intracellular)
   Genes: MetaCyc_GH7V_1697_MONOMER

116. MNXR57541_i, EC 2.1.1.221
   H(+) + S-adenosyl-L-homocysteine + N1-methylguanine9 in tRNA ⇌ guanine9 in tRNA + S-adenosyl-L-methionine  (intracellular)
   Genes: MetaCyc_GH7V_537_MONOMER

117. MNXR57540_i, EC 2.1.1.228
   H(+) + S-adenosyl-L-homocysteine + N1-methylguanine37 in tRNA ⇌ guanine37 in tRNA + S-adenosyl-L-methionine  (intracellular)
   Genes: MetaCyc_GH7V_537_MONOMER

118. MNXR49860_i, EC 2.8.1.-
   H(+) + S-adenosyl-L-homocysteine + 5'-deoxyadenosine + L-methionine zwitterion + an unsulfurated sulfur acceptor + 2-methylthio-N-6-isopentyl adenosine-37 tRNA ⇌ 2 S-adenosyl-L-methionine + N-6-isopentyl adenosine-37 tRNA + S-sulfanyl-[acceptor]  (intracellular)
   Genes: MetaCyc_GH7V_1390_MONOMER

119. MNXR49618_i
   an L-cysteine desulfurase + S-sulfanyl-[acceptor] ⇌ an [L-cysteine desulfurase]-S-sulfanyl-L-cysteine + a sulfur acceptor  (intracellular)
   Genes: MetaCyc_GH7V_177_MONOMER

120. MNXR22265_i
   AMP + an L-cysteine desulfurase + a thiocarboxy-adenylated-[ThiS-Protein] ⇌ an [L-cysteine desulfurase]-S-sulfanyl-L-cysteine + a carboxy-adenylated-[ThiS sulfur-carrier protein]  (intracellular)

121. MNXR24160_i, EC 2.8.1.7
   L-cysteine zwitterion + an L-cysteine desulfurase ⇌ L-alanine zwitterion + an [L-cysteine desulfurase]-S-sulfanyl-L-cysteine  (intracellular)
   Genes: MetaCyc_GH7V_177_MONOMER

122. MNXR49832_i, EC 2.8.1.7
   L-cysteine zwitterion + a [ThiI sulfur-carrier protein]-L-cysteine ⇌ a [ThiI sulfur-carrier protein]-S-sulfanylcysteine + L-alanine zwitterion  (intracellular)
   Genes: MetaCyc_GH7V_177_MONOMER

123. MNXR24016_i
   a ThiI sulfur-carrier protein + AMP + a thiocarboxy-adenylated-[ThiS-Protein] ⇌ a [ThiI sulfur-carrier protein]-S-sulfanylcysteine + a carboxy-adenylated-[ThiS sulfur-carrier protein]  (intracellular)

124. MNXR24017_i, EC 2.7.7.73
   diphosphate(3-) + a carboxy-adenylated-[ThiS sulfur-carrier protein] ⇌ a ThiS sulfur-carrier protein + ATP  (intracellular)

125. MNXR24802_i, EC 2.8.1.10
   2-iminoacetate + 1-deoxy-D-xylulose 5-phosphate(2-) + a thiocarboxy-adenylated-[ThiS-Protein] ⇌ a ThiS sulfur-carrier protein + 2 H2O + (R,Z)- 2-(2-carboxy-4-methylthiazol-5(2H)-ylidene)ethyl phosphate  (intracellular)

126. MNXR62641_i, EC 2.5.1.3
   2 H(+) + 2-Methyl-4-amino-5-hydroxymethylpyrimidine diphosphate + (R,Z)- 2-(2-carboxy-4-methylthiazol-5(2H)-ylidene)ethyl phosphate ⇌ diphosphate(3-) + CO(2) + thiamine(1+) monophosphate(2-)  (intracellular)
   Genes: MetaCyc_GH7V_793_MONOMER

127. MNXR63788_i, EC 2.3.1.41
   H(+) + a palmitoyl-[acp] + malonyl-CoA ⇌ a 3-oxo-stearoyl-[acp] + CoA + CO(2)  (intracellular)

128. MNXR20554_i, EC 1.2.4.4
   (S)-3-methyl-2-oxovalerate + an [apo BCAA dehydrogenase E2 protein] N6-lipoyl-L-lysine ⇌ [lipoamide acyltransferase] N6-S-[2-methylbutanoyl]dihydrolipoyl-L-lysine + CO(2)  (intracellular)

129. MNXR37192_i, EC 2.3.1.168
   2-methylbutanoyl-CoA + an [apo BCAA dehydrogenase E2 protein] N6-dihydrolipoyl-L-lysine ⇌ [lipoamide acyltransferase] N6-S-[2-methylbutanoyl]dihydrolipoyl-L-lysine + CoA  (intracellular)

130. (S)-3-methyl-2-oxopentanoate:NAD+ 2-oxidoreductase (CoA-methylbutanoylating), EC 1.2.1.-, 1.2.1.25
   CoA + (S)-3-methyl-2-oxovalerate + NAD(+) ⇌ NADH(2-) + CO(2) + 2-methylbutanoyl-CoA  (intracellular)
   Genes: MetaCyc_GH7V_1701_MONOMER

131. MNXR36760_i, EC 1.3.8.5
   an oxidized electron-transfer flavoprotein + 2-methylbutanoyl-CoA ⇌ a reduced electron-transfer flavoprotein + 2-methylbut-2-enoyl-CoA  (intracellular)

132. MNXR24757_i, EC 1.5.8.3
   H2O + an oxidized electron-transfer flavoprotein + sarcosine ⇌ a reduced electron-transfer flavoprotein + glycine + formaldehyde  (intracellular)

133. R09093
   (6R)-5,10-methylenetetrahydrofolate + H2O ⇌ formaldehyde + (6S)-5,6,7,8-tetrahydrofolate  (intracellular)

134. MNXR62026_i, EC 2.1.2.9
   (6S)-5,6,7,8-tetrahydrofolate + N-formylmethionyl-tRNA(fMet) ⇌ 10-formyltetrahydrofolate(2-) + L-methionyl-tRNA(fMet)  (intracellular)
   Genes: MetaCyc_GH7V_908_MONOMER

135. MNXR20390_i, EC 2.1.2.10
   a [glycine-cleavage complex H protein] N6-aminomethyldihydrolipoyl-L-lysine + (6S)-5,6,7,8-tetrahydrofolate ⇌ a [glycine-cleavage complex H protein] N6-dihydrolipoyl-L-lysine + NH4(+) + (6R)-5,10-methylenetetrahydrofolate  (intracellular)
   Genes: MetaCyc_GH7V_1705_MONOMER

136. MNXR23378_i, EC 1.8.1.4
   H(+) + NADH(2-) + a [glycine-cleavage complex H protein] N6-lipoyl-L-lysine ⇌ a [glycine-cleavage complex H protein] N6-dihydrolipoyl-L-lysine + NAD(+)  (intracellular)

137. MNXR26379_i, EC 1.17.1.4
   2 H(+) + NADH(2-) + urate ⇌ 9H-xanthine + H2O + NAD(+)  (intracellular)

138. fluoroacetaldehyde:NAD+ oxidoreductase, EC 1.2.1.69
   H2O + fluoroacetaldehyde + NAD(+) ⇌ 2 H(+) + NADH(2-) + fluoroacetate  (intracellular)

139. MNXR62045_i, EC 1.6.5.3
   5 H(+) + NADH(2-) + L-glutamine residue ⇌ 4 H(+) + an ubiquinol + NAD(+)  (intracellular)
   Genes: MetaCyc_GH7V_1494_MONOMER or MetaCyc_GH7V_1496_MONOMER or MetaCyc_GH7V_1497_MONOMER or MetaCyc_GH7V_1498_MONOMER or MetaCyc_GH7V_659_MONOMER or MetaCyc_GH7V_662_MONOMER or MetaCyc_GH7V_664_MONOMER or MetaCyc_GH7V_665_MONOMER or MetaCyc_GH7V_667_MONOMER or MetaCyc_GH7V_668_MONOMER

140. MNXR63948_i, EC 1.3.5.2, 1.3.99.11
   (S)-dihydroorotate + L-glutamine residue ⇌ an ubiquinol + orotate  (intracellular)
   Genes: MetaCyc_GH7V_966_MONOMER

141. MNXR62587_i, EC 1.10.3.10, 1.10.3.11
   5 H(+) + 2 H2O + 2 L-glutamine residue ⇌ 5 H(+) + 2 an ubiquinol + dioxygen  (intracellular)
   Genes: MetaCyc_GH7V_781_MONOMER or MetaCyc_GH7V_782_MONOMER

142. MNXR63906_i, EC 1.10.3.-
   4 H(+) + 2 H2O + 2 L-glutamine residue ⇌ 4 H(+) + 2 an ubiquinol + dioxygen  (intracellular)
   Genes: MetaCyc_GH7V_781_MONOMER

143. MNXR63912_i, EC 1.6.5.3, 1.6.5.9
   H(+) + NADH(2-) + L-glutamine residue ⇌ an ubiquinol + NAD(+)  (intracellular)
   Genes: MetaCyc_GH7V_1494_MONOMER or MetaCyc_GH7V_1496_MONOMER or MetaCyc_GH7V_1497_MONOMER or MetaCyc_GH7V_1498_MONOMER or MetaCyc_GH7V_659_MONOMER or MetaCyc_GH7V_662_MONOMER or MetaCyc_GH7V_664_MONOMER